AGORA2 Escherichia coli PA10: Reactions with no subsystem
Organism: Escherichia coli PA10
36 reactions and 14 genes.

- ADP [cytosol] + 4 proton [periplasm] + hydrogenphosphate [cytosol] -> ATP [cytosol] + Water [cytosol] + 3 proton [cytosol]. ATP synthase (four protons for one ATP), periplasmatic, no gene assigned.
- 2 proton [cytosol] + 0.5 O2 [cytosol] + Ubiquinol-8 [cytosol] -> Water [cytosol] + 2 proton [periplasm] + Ubiquinone-8 [cytosol]. cytochrome oxidase bd (ubiquinol-8: 2 protons), periplasmatic, no gene assigned.
- Formate [cytosol] + 3 proton [cytosol] + Ubiquinone-8 [cytosol] -> Carbon dioxide [cytosol] + 2 proton [periplasm] + Ubiquinol-8 [cytosol]. formate dehydrogenase (quinone-8: 2 protons), periplasmatic, no gene assigned.
- Reduced FMN + Isethionic acid + O2 -> FMN + glycolaldehyde + Water + proton + Sulfite in the cytosol. FMNH2-dependent monooxygenase (EC 1.14.14.5), encoded by ECPA10_RS06130.
- Reduced FMN + methanesulfonate + O2 -> formaldehyde + FMN + Water + proton + Sulfite in the cytosol. FMNH2-dependent monooxygenase (methanesulfonate) (EC 1.14.14.34, 1.14.14.5, 1.14.14.), encoded by ECPA10_RS06130.
- ethanesulfonate + Reduced FMN + O2 -> Acetaldehyde + FMN + Water + proton + Sulfite in the cytosol. FMNH2-dependent monooxygenase (ethanesulfonate), encoded by ECPA10_RS06130.
- butanesulfonate + Reduced FMN + O2 -> Butanal + FMN + Water + proton + Sulfite in the cytosol. FMNH2-dependent monooxygenase (butanesulfonate) (EC 1.14.14.5), encoded by ECPA10_RS06130.
- Reduced FMN + hexanesulfonate + O2 -> FMN + Water + proton + hexanal + Sulfite in the cytosol. FMN-dependent monooxygenase (hexanesulfonate), encoded by ECPA10_RS06130.
- Reduced FMN + O2 + sulfoacetate -> FMN + glyoxylate + Water + proton + Sulfite in the cytosol. FMNH2-dependent monooxygenase (sulfoacetate), encoded by ECPA10_RS06130.
- Reduced ferredoxin + Nicotinamide adenine dinucleotide phosphate -> Oxidized ferredoxin + proton + Nicotinamide adenine dinucleotide phosphate - reduced in the cytosol. frdo (EC 1.18.1.2), encoded by ECPA10_RS27055.
- Reduced ferredoxin -> Oxidized ferredoxin + Hydrogen in the cytosol. hydrogen:ferredoxin oxidoreductase (EC 1.12.7.2), no gene assigned.
- Hydrogen [cytosol] + 2 proton [cytosol] + Ubiquinone-8 [cytosol] -> 2 proton [periplasm] + Ubiquinol-8 [cytosol]. hydrogenase (ubiquinone-8: 2 protons), periplasmatic, no gene assigned.
- Hydrogen [cytosol] + 2 proton [cytosol] + Menaquinone 8 [cytosol] -> 2 proton [periplasm] + Menaquinol 8 [cytosol]. Hydrogenase (menaquinone8: 2 protons), periplasmatic, no gene assigned.
- 4 proton [cytosol] + Menaquinol 8 [cytosol] + 0.5 O2 [cytosol] -> Water [cytosol] + 4 proton [periplasm] + Menaquinone 8 [cytosol]. Cytochrome oxidase, proton pump (Menaquinol), periplasmatic, no gene assigned.
- proton + Menaquinone 8 + Nicotinamide adenine dinucleotide - reduced -> Menaquinol 8 + Nicotinamide adenine dinucleotide in the cytosol. NADH dehydrogenase (menaquinone-8 & 0 protons) (EC 1.6.5.3), encoded by ECPA10_RS08310.
- 2 proton [cytosol] + Menaquinol 8 [cytosol] + 0.5 O2 [cytosol] -> Water [cytosol] + 2 proton [periplasm] + Menaquinone 8 [cytosol]. cytochrome oxidase bd (menaquinol-8: 2 protons), periplasmatic, no gene assigned.
- 0.0079397 10-Formyltetrahydrofolate + 0.0079397 2-Demethylmenaquinone 8 + 0.0079397 5-Methyltetrahydrofolate + 0.0079397 acyl carrier protein + 0.0018061 Peptidoglycan polymer (n subunits) + 0.0079397 Adenosylcobalamin + 0.26756 L-alanine + 0.0079397 S-Adenosyl-L-methionine + 0.1934 L-arginine + 0.14833 L-asparagine + 0.14833 L-aspartate + 41.2914 ATP + 0.0079397 calcium(2+) + 0.0079397 Chloride + 0.0085871 cardiolipin (tetraoctadecanoyl, n-C18:0) + 0.0085871 cardiolipin (14-methyl-hexadecanoyl, anteiso-C17) + 0.0085871 cardiolipin (15-methyl-hexadecanoyl, iso-C17) + 0.0079397 Coenzyme A + 0.0079397 Co2+ + 0.025039 core oligosaccharide lipid A + 0.026124 CTP + 0.0079397 Cu2+ + 0.056954 L-cysteine + 0.013329 dATP + 0.013544 dCTP + 0.013544 dGTP + DNA replication + 0.013329 dTTP + 0.0079397 Flavin adenine dinucleotide oxidized + 0.0079397 Fe2+ + 0.0079397 Fe3+ + 0.261 L-glutamine + 0.261 L-glutamate + 0.40933 Glycine + 0.0079397 Reduced glutathione + 0.042403 GTP + 41.257 proton + 0.081948 L-histidine + 0.27043 L-isoleucine + 0.0079397 potassium + 0.02504 KDO(2)-lipid IV(A) with laurate + 0.34746 L-leucine + 0.3237 L-lysine + 0.1135 L-methionine + 0.0079397 magnesium + 0.0079397 Mn2+ + 0.0079397 Menaquinone 8 + 0.0079397 Nicotinamide adenine dinucleotide + 0.0079397 Nicotinamide adenine dinucleotide phosphate + 0.0085871 phosphatidylethanolamine (dioctadecanoyl, n-C18:0) + 0.0085871 Phosphatidylethanolamine (14-methyl-hexadecanoyl, anteiso-C17) + 0.0085871 Phosphatidylethanolamine (15-methyl-hexadecanoyl, iso-C17) + 0.0085871 Phosphatidylglycerol (dioctadecanoyl, n-C18:0) + 0.0085871 Phosphatidylglycerol (14-methyl-hexadecanoyl, anteiso-C17) + 0.0085871 Phosphatidylglycerol (15-methyl-hexadecanoyl, iso-C17) + 0.17619 L-phenylalanine + 0.0079397 Protoheme + 0.16103 L-proline + Protein biosynthesis + 0.0079397 Putrescine + 0.0079397 Pyridoxal 5-phosphate + 0.0079397 Ubiquinone-8 + 0.0079397 Riboflavin + RNA transcription + 0.21675 L-serine + 0.0079397 Siroheme + 0.0079397 sulfate + 0.0079397 Spermidine + 0.0079397 5,6,7,8-Tetrahydrofolate + 0.0079397 Thiamine diphosphate + 0.18684 L-threonine + 0.054496 L-tryptophan + 0.11104 L-tyrosine + 0.0018061 Undecaprenyl diphosphate + 0.028225 UTP + 0.30772 L-valine + 0.0079397 Zinc -> 0.0072242 Peptidoglycan polymer (n-1 subunits) + 41.257 ADP + 0.0079397 apoprotein + Produced biomass + 0.0079397 Cobinamide + 0.0079397 5,6-Dimethylbenzimidazole + 45.354 Water + 41.2491 hydrogenphosphate + 0.18489 Diphosphate in the cytosol. bio1, no gene assigned.
- Dimethyl sulfoxide + Menaquinol 8 -> Dimethyl sulfide + Water + Menaquinone 8 in the cytosol. Dimethyl sulfoxide reductase (Menaquinol 8) (EC 1.8.5.3), encoded by (ECPA10_RS19130 or ECPA10_RS05935) and (ECPA10_RS05930 or ECPA10_RS19135) and (ECPA10_RS05940 or ECPA10_RS19125).
- Dimethyl sulfoxide [periplasm] + Menaquinol 8 [cytosol] -> Dimethyl sulfide [periplasm] + Water [periplasm] + Menaquinone 8 [cytosol]. Dimethyl sulfoxide reductase (Menaquinol), periplasmatic, no gene assigned.
- 2 proton [periplasm] + 3 Menaquinol 8 [cytosol] + Nitrite [periplasm] -> 2 Water [periplasm] + 3 Menaquinone 8 [cytosol] + Ammonium [periplasm]. Ammonia-forming cytochrome c nitrite reductase, periplasmic (Menaquinol), periplasmatic, no gene assigned.
- 2 proton [cytosol] + Menaquinol 8 [cytosol] + Nitrate [cytosol] -> Water [cytosol] + 2 proton [periplasm] + Menaquinone 8 [cytosol] + Nitrite [cytosol]. Nitrate reductase (Menaquinol-8), periplasmatic, no gene assigned.
- 6 Ferricytochrome c + 2 Water + Ammonium <-> 6 Ferrocytochrome C + 8 proton + Nitrite in the cytosol. Cytochrome c nitrite reductase (EC 1.7.2.2), encoded by ECPA10_RS27940.
- Menaquinol 8 [cytosol] + Nitrate [periplasm] -> Water [periplasm] + Menaquinone 8 [cytosol] + Nitrite [periplasm]. Respiratory nitrate reductase, periplasmic (Menaquinol), periplasmatic, no gene assigned.
- 2 proton [periplasm] + Nitrite [periplasm] + 3 Ubiquinol-8 [cytosol] -> 2 Water [periplasm] + Ammonium [periplasm] + 3 Ubiquinone-8 [cytosol]. Ammonia-forming cytochrome c nitrite reductase, periplasmic (Ubiquinol), periplasmatic, no gene assigned.
- proton + Menaquinol 8 + Trimethylamine N-oxide -> Water + Menaquinone 8 + trimethylamine in the cytosol. Trimethylamine N-oxide reductase (menaquinol 8) (EC 1.6.6.9), encoded by (ECPA10_RS19135 or ECPA10_RS05930) and (ECPA10_RS19125 or ECPA10_RS05940) and (ECPA10_RS05935 or ECPA10_RS19130).
- proton [periplasm] + Menaquinol 8 [cytosol] + Trimethylamine N-oxide [periplasm] -> Water [periplasm] + Menaquinone 8 [cytosol] + trimethylamine [periplasm]. Trimethylamine N-oxide reductase menaquinol 8 (extracellular) irreversible, periplasmatic, no gene assigned.
- 2-Demethylmenaquinol 8 [cytosol] + proton [periplasm] + Trimethylamine N-oxide [periplasm] <-> 2-Demethylmenaquinone 8 [cytosol] + Water [periplasm] + trimethylamine [periplasm]. Trimethylamine N-oxide reductase demethylmenaquinol 8 (extracellular), periplasmatic, no gene assigned.
- 2-Demethylmenaquinone 8 + Hydrogen -> 2-Demethylmenaquinol 8 in the cytosol. Hydrogenase (Demethylmenaquinone-8: 2 protons) (EC 1.12.99.6), encoded by (ECPA10_RS21820 or ECPA10_RS06820) and (ECPA10_RS06815 or ECPA10_RS21835).
- 2-Demethylmenaquinol 8 + Dimethyl sulfoxide -> 2-Demethylmenaquinone 8 + Dimethyl sulfide + Water in the cytosol. Dimethyl sulfoxide reductase (Demethylmenaquinol 8) (EC 1.8.5.3), encoded by (ECPA10_RS19135 or ECPA10_RS05930) and (ECPA10_RS05940 or ECPA10_RS19125) and (ECPA10_RS19130 or ECPA10_RS05935).
- 2-Demethylmenaquinone 8 + proton + Nicotinamide adenine dinucleotide - reduced -> 2-Demethylmenaquinol 8 + Nicotinamide adenine dinucleotide in the cytosol. NADH dehydrogenase (demethylmenaquinone-8 & 0 protons) (EC 1.6.5.3), encoded by ECPA10_RS08310.
- 2-Demethylmenaquinol 8 [cytosol] + Dimethyl sulfoxide [periplasm] -> 2-Demethylmenaquinone 8 [cytosol] + Dimethyl sulfide [periplasm] + Water [periplasm]. Dimethyl sulfoxide reductase (2-demethylmenaquinone), periplasmatic, no gene assigned.
- 2-Demethylmenaquinol 8 + proton + Trimethylamine N-oxide -> 2-Demethylmenaquinone 8 + Water + trimethylamine in the cytosol. Trimethylamine N-oxide reductase (demethylmenaquinol 8) (EC 1.6.6.9), encoded by (ECPA10_RS05935 or ECPA10_RS19130) and (ECPA10_RS19135 or ECPA10_RS05930) and (ECPA10_RS19125 or ECPA10_RS05940).
- proton + Nicotinamide adenine dinucleotide - reduced + Ubiquinone-8 -> Nicotinamide adenine dinucleotide + Ubiquinol-8 in the cytosol. NADH dehydrogenase (ubiquinone-8 ) (EC 1.6.5.3), encoded by ECPA10_RS08310.
- 4.5 proton [cytosol] + Nicotinamide adenine dinucleotide - reduced [cytosol] + Ubiquinone-8 [cytosol] -> 3.5 proton [periplasm] + Nicotinamide adenine dinucleotide [cytosol] + Ubiquinol-8 [cytosol]. NADH dehydrogenase (ubiquinone-8 & 3.5 protons), periplasmatic, no gene assigned.
- 2 proton [cytosol] + Nitrate [cytosol] + Ubiquinol-8 [cytosol] -> Water [cytosol] + 2 proton [periplasm] + Nitrite [cytosol] + Ubiquinone-8 [cytosol]. Nitrate reductase (Ubiquinol-8), periplasmatic, no gene assigned.
- Nitrate [periplasm] + Ubiquinol-8 [cytosol] -> Water [periplasm] + Nitrite [periplasm] + Ubiquinone-8 [cytosol]. Respiratory nitrate reductase, periplasmic (Ubiquinol), periplasmatic, no gene assigned.

Genes: ECPA10_RS19130, ECPA10_RS05935, ECPA10_RS05930, ECPA10_RS19135, ECPA10_RS05940, ECPA10_RS19125, ECPA10_RS06130, ECPA10_RS27055, ECPA10_RS21820, ECPA10_RS06820, ECPA10_RS06815, ECPA10_RS21835, ECPA10_RS08310, ECPA10_RS27940